Carotenoid biosynthesis in Achromobacter
Subsystem of Bordetella_SEED_model (cristalzucsd/Achromobacter_xylosoxidans), a genome-scale metabolic model of Achromobacter. It holds 5 reactions and 2 genes.
The model file names no subsystems; reactions are grouped by the subsystem or pathway that their identifiers have in BiGG, VMH, KEGG or MetaCyc, so a group may be only a fragment of its pathway.

1. Geranylgeranyl diphosphate geranylgeranyl diphosphate geranylgeranyltransferase (rxn01489_c0), EC 2.5.1.32, 2.5.1.99
   2 Geranylgeranyl diphosphate → PPi + H+ + Prephytoene diphosphate  (cytosol_0)
   Genes: fig|222.273.peg.4020

2. prephytoene diphosphate geranylgeranyl diphosphate geranylgeranyltransferase (rxn02945_c0), EC 2.5.1.32
   Prephytoene diphosphate → PPi + H+ + 15-cis-Phytoene  (cytosol_0)
   Genes: fig|222.273.peg.4020

3. prephytoene diphosphate geranylgeranyl diphosphate geranylgeranyltransferase (rxn05031_c0), EC 2.5.1.32
   Prephytoene diphosphate → PPi + H+ + Phytoene  (cytosol_0)
   Genes: fig|222.273.peg.4020

4. violaxanthin-neoxanthin isomerase (epoxide-opening) (rxn04757_c0), EC 5.3.99.9
   Violaxanthin ⇌ Neoxanthin  (cytosol_0)
   Genes: fig|222.273.peg.5688

5. violaxanthin neoxanthin isomerase epoxide opening (rxn04760_c0), EC 5.3.99.9
   9'-cis-Neoxanthin ⇌ 9-cis-Violaxanthin  (cytosol_0)
   Genes: fig|222.273.peg.5688